Biosynthesis of antibiotics in an organism or community that the file does not name (part 1 of 2)
Subsystem of workspaceSIIIKEstillAddingMetsAndMBs12thSep (franciscozorrilla/Chalmers-iGEM2018), a genome-scale metabolic model of an organism or community that the file does not name. It holds 249 reactions and 237 genes.

1. 2-oxo-4-methyl-3-carboxypentanoate decarboxylation, EC 2.6.1.42
   (2S)-2-isopropyl-3-oxosuccinate + H+ → 4-methyl-2-oxopentanoate + carbon dioxide  (system)
   Genes: KQC42840.1 or KQC43370.1
   Note: Included by getModelFromHomology

2. 4-methyl-2-oxopentanoate decarboxylase, EC 4.1.1.-
   4-methyl-2-oxopentanoate + H+ → 3-methylbutanal + carbon dioxide  (system)
   Genes: KQC42168.1 or KQC42254.1 or KQC43802.1 or KQC45031.1
   Note: Included by getModelFromHomology

3. aldehyde dehydrogenase (isoamyl alcohol, NAD), EC 1.1.1.-, 1.1.1.1, 1.1.1.284
   3-methylbutanal + H+ + NADH → isoamylol + NAD  (system)
   Genes: KQC41216.1 or KQC41839.1 or KQC42048.1 or KQC44098.1 or KQC45115.1 or KQC45551.1
   Note: Included by getModelFromHomology

4. aldehyde dehydrogenase (isoamyl alcohol, NADP), EC 1.1.1.2
   3-methylbutanal + H+ + NADPH → isoamylol + NADP(+)  (system)
   Genes: KQC42065.1 or KQC45188.1
   Note: Included by getModelFromHomology

5. aldehyde dehydrogenase (acetaldehyde, NADP), EC 1.2.1.4, 1.2.1.5
   acetaldehyde + H2O + NADP(+) → acetate + 2 H+ + NADPH  (system)
   Genes: KQC40567.1 or KQC40810.1 or KQC41919.1 or KQC41920.1 or KQC44387.1
   Note: Included by getModelFromHomology

6. acetyl-CoA synthetase, EC 6.2.1.1
   acetate + ATP + coenzyme A → acetyl-CoA + AMP + diphosphate  (system)
   Genes: KQC42271.1 or KQC45706.1
   Note: Included by getModelFromHomology

7. acetyl-CoA C-acetyltransferase, EC 2.3.1.9
   2 acetyl-CoA → acetoacetyl-CoA + coenzyme A  (system)
   Genes: KQC40596.1
   Note: Included by getModelFromHomology

8. hydroxymethylglutaryl CoA synthase, EC 2.3.3.10
   acetoacetyl-CoA + acetyl-CoA + H2O → 3-hydroxy-3-methylglutaryl-CoA + coenzyme A + H+  (system)
   Genes: KQC41654.1
   Note: Included by getModelFromHomology

9. hydroxymethylglutaryl CoA reductase, EC 1.1.1.34
   3-hydroxy-3-methylglutaryl-CoA + 2 H+ + 2 NADPH → (R)-mevalonate + coenzyme A + 2 NADP(+)  (system)
   Genes: KQC41699.1 or KQC42517.1
   Note: Included by getModelFromHomology

10. mevalonate kinase (atp), EC 2.7.1.36
   (R)-mevalonate + ATP → (R)-5-phosphomevalonic acid + ADP + H+  (system)
   Genes: KQC41958.1
   Note: Included by getModelFromHomology

11. phosphomevalonate kinase, EC 2.7.4.2
   (R)-5-phosphomevalonic acid + ATP → (R)-5-diphosphomevalonic acid + ADP  (system)
   Genes: KQC41970.1
   Note: Included by getModelFromHomology

12. mevalonate pyrophoshate decarboxylase, EC 4.1.1.33
   (R)-5-diphosphomevalonic acid + ATP → ADP + carbon dioxide + isopentenyl diphosphate + phosphate  (system)
   Genes: KQC41311.1
   Note: Included by getModelFromHomology

13. dimethylallyltranstransferase, EC 2.5.1.1, 2.5.1.10
   isopentenyl diphosphate + prenyl diphosphate(3-) → diphosphate + geranyl diphosphate  (system)
   Genes: KQC43123.1
   Note: Included by getModelFromHomology

14. geranyltranstransferase, EC 2.5.1.1, 2.5.1.10
   geranyl diphosphate + isopentenyl diphosphate → farnesyl diphosphate + diphosphate  (system)
   Genes: KQC43123.1
   Note: Included by getModelFromHomology

15. squalene synthase, EC 2.5.1.21
   2 farnesyl diphosphate + H+ + NADPH → 2 diphosphate + NADP(+) + squalene  (system)
   Genes: KQC43388.1
   Note: Included by getModelFromHomology

16. aldehyde dehydrogenase (indole-3-acetaldehyde, NADP), EC 1.2.1.4, 1.2.1.5
   H2O + indol-3-ylacetaldehyde + NADP(+) → 2 H+ + indole-3-acetate + NADPH  (system)
   Genes: KQC40567.1 or KQC40810.1 or KQC41919.1 or KQC41920.1 or KQC44387.1
   Note: Included by getModelFromHomology

17. C-3 sterol dehydrogenase, EC 1.1.1.170
   NADP(+) + zymosterol intermediate 1c → carbon dioxide + H+ + NADPH + zymosterol intermediate 2  (system)
   Genes: KQC43879.1
   Note: Included by getModelFromHomology

18. C-3 sterol keto reductase (zymosterol), EC 1.1.1.270
   H+ + NADPH + zymosterol intermediate 2 → NADP(+) + zymosterol  (system)
   Genes: KQC42223.1
   Note: Included by getModelFromHomology

19. glucose 6-phosphate dehydrogenase, EC 1.1.1.49
   D-glucose 6-phosphate + NADP(+) → 6-O-phosphono-D-glucono-1,5-lactone + H+ + NADPH  (system)
   Genes: KQC41560.1
   Note: Included by getModelFromHomology

20. 6-phosphogluconolactonase, EC 3.1.1.31
   6-O-phosphono-D-glucono-1,5-lactone + H2O → 6-phospho-D-gluconate + H+  (system)
   Genes: KQC41320.1 or KQC43414.1 or KQC43658.1 or KQC45213.1
   Note: Included by getModelFromHomology

21. phosphogluconate dehydrogenase, EC 1.1.1.44
   6-phospho-D-gluconate + NADP(+) → carbon dioxide + D-ribulose 5-phosphate + NADPH  (system)
   Genes: KQC43395.1 or KQC43650.1
   Note: Included by getModelFromHomology

22. ribose-5-phosphate isomerase, EC 5.3.1.6
   D-ribulose 5-phosphate ⇌ ribose-5-phosphate  (system)
   Genes: KQC41057.1
   Note: Included by getModelFromHomology

23. phosphopentomutase, EC 5.4.2.2, 5.4.2.7
   alpha-D-ribose 1-phosphate(2-) ⇌ ribose-5-phosphate  (system)
   Genes: KQC41859.1 or KQC42024.1 or KQC42744.1
   Note: Included by getModelFromHomology

24. phosphoribosylpyrophosphate synthetase, EC 2.7.6.1
   ATP + ribose-5-phosphate → AMP + H+ + PRPP  (system)
   Genes: (KQC45358.1 and KQC41193.1) or KQC41193.1 or KQC42789.1 or KQC43583.1 or KQC44414.1 or KQC45358.1
   Note: Included by getModelFromHomology

25. anthranilate phosphoribosyltransferase, EC 2.4.2.18
   anthranilate + PRPP → diphosphate + N-(5-phospho-beta-D-ribosyl)anthranilate  (system)
   Genes: KQC44644.1
   Note: Included by getModelFromHomology

26. phosphoribosylanthranilate isomerase, EC 5.3.1.24
   N-(5-phospho-beta-D-ribosyl)anthranilate → 1-(2-carboxyphenylamino)-1-deoxy-D-ribulose 5-phosphate  (system)
   Genes: KQC44959.1
   Note: Included by getModelFromHomology

27. indole-3-glycerol-phosphate synthase, EC 4.1.1.48, 4.1.3.27
   1-(2-carboxyphenylamino)-1-deoxy-D-ribulose 5-phosphate + H+ → 1-C-(indol-3-yl)glycerol 3-phosphate + carbon dioxide + H2O  (system)
   Genes: KQC42815.1
   Note: Included by getModelFromHomology

28. tryptophan synthase (indoleglycerol phosphate), EC 4.2.1.20
   1-C-(indol-3-yl)glycerol 3-phosphate + L-serine → glyceraldehyde 3-phosphate + H2O + L-tryptophan  (system)
   Genes: KQC43903.1
   Note: Included by getModelFromHomology

29. fructose-bisphosphate aldolase, EC 4.1.2.13
   D-fructose 1,6-bisphosphate ⇌ dihydroxyacetone phosphate + glyceraldehyde 3-phosphate  (system)
   Genes: KQC42685.1
   Note: Included by getModelFromHomology

30. D-fructose 1-phosphate D-glyceraldehyde-3-phosphate-lyase, EC 4.1.2.13
   D-fructose 1-phosphate ⇌ D-glyceraldehyde + dihydroxyacetone phosphate  (system)
   Genes: KQC42685.1
   Note: Included by getModelFromHomology

31. sedoheptulose 1,7-bisphosphate D-glyceraldehyde-3-phosphate-lyase, EC 4.1.2.13
   sedoheptulose 1,7-bisphosphate ⇌ D-erythrose 4-phosphate + dihydroxyacetone phosphate  (system)
   Genes: KQC42685.1
   Note: Included by getModelFromHomology

32. 2-deoxy-D-arabino-heptulosonate 7-phosphate synthetase, EC 2.5.1.54
   D-erythrose 4-phosphate + H2O + phosphoenolpyruvate → 7-phospho-2-dehydro-3-deoxy-D-arabino-heptonic acid + phosphate  (system)
   Genes: KQC44935.1 or KQC45645.1
   Note: Included by getModelFromHomology

33. 3-dehydroquinate synthase, EC 1.1.1.25, 2.5.1.19, 2.7.1.71, 4.2.1.10, 4.2.3.4
   7-phospho-2-dehydro-3-deoxy-D-arabino-heptonic acid → 3-dehydroquinate + phosphate  (system)
   Genes: KQC44845.1
   Note: Included by getModelFromHomology

34. 3-dehydroquinate dehydratase, EC 1.1.1.25, 2.5.1.19, 2.7.1.71, 4.2.1.10, 4.2.3.4
   3-dehydroquinate → 3-dehydroshikimate + H2O  (system)
   Genes: KQC44845.1
   Note: Included by getModelFromHomology

35. shikimate dehydrogenase, EC 1.1.1.25, 2.5.1.19, 2.7.1.71, 4.2.1.10, 4.2.3.4
   3-dehydroshikimate + H+ + NADPH → NADP(+) + shikimate  (system)
   Genes: KQC44845.1
   Note: Included by getModelFromHomology

36. isocitrate dehydrogenase (NADP), EC 1.1.1.42
   isocitrate + NADP(+) ⇌ 2-oxoglutarate + carbon dioxide + NADPH  (system)
   Genes: KQC41362.1 or KQC42281.1 or KQC45020.1
   Note: Included by getModelFromHomology

37. 2-aminoadipate transaminase, EC 2.6.1.39, 2.6.1.57, 2.6.1.7
   2-oxoadipic acid + L-glutamate ⇌ 2-oxoglutarate + L-2-aminoadipate  (system)
   Genes: KQC43024.1 or KQC44052.1 or KQC44463.1
   Note: Included by getModelFromHomology

38. aspartate transaminase, EC 2.6.1.1
   2-oxoglutarate + L-aspartate ⇌ L-glutamate + oxaloacetate  (system)
   Genes: KQC42154.1 or KQC42727.1
   Note: Included by getModelFromHomology

39. acteylornithine transaminase, EC 2.6.1.11
   2-acetamido-5-oxopentanoate + L-glutamate → 2-oxoglutarate + N(2)-acetyl-L-ornithine  (system)
   Genes: KQC41265.1
   Note: Included by getModelFromHomology

40. glutamate synthase (NADH2), EC 1.4.1.14
   2-oxoglutarate + H+ + L-glutamine + NADH → 2 L-glutamate + NAD  (system)
   Genes: KQC45118.1
   Note: Included by getModelFromHomology

41. aspartate transaminase, EC 2.6.1.1
   L-glutamate + oxaloacetate → 2-oxoglutarate + L-aspartate  (system)
   Genes: KQC42154.1 or KQC42727.1
   Note: Included by getModelFromHomology

42. homocitrate synthase, EC 2.3.3.14
   2-oxoglutarate + acetyl-CoA + H2O → coenzyme A + H+ + homocitrate  (system)
   Genes: KQC45082.1 or KQC45128.1
   Note: Included by getModelFromHomology

43. 2-methylcitrate dehydratase, EC 4.2.1.36
   homocitrate ⇌ but-1-ene-1,2,4-tricarboxylic acid + H2O  (system)
   Genes: KQC44750.1
   Note: Included by getModelFromHomology

44. homoacontinate hydratase, EC 4.2.1.36
   but-1-ene-1,2,4-tricarboxylic acid + H2O ⇌ homoisocitrate  (system)
   Genes: KQC42388.1 or KQC43149.1 or KQC44750.1
   Note: Included by getModelFromHomology

45. homoisocitrate dehydrogenase, EC 1.1.1.87
   homoisocitrate + NAD → 2-oxoadipic acid + carbon dioxide + H+ + NADH  (system)
   Genes: KQC41021.1 or KQC43295.1
   Note: Included by getModelFromHomology

46. isoleucine transaminase, EC 2.6.1.42
   2-oxoglutarate + L-isoleucine ⇌ (S)-3-methyl-2-oxopentanoate + L-glutamate  (system)
   Genes: KQC42840.1 or KQC43370.1
   Note: Included by getModelFromHomology

47. 3-methyl-2-oxopentanoate decarboxylase, EC 4.1.1.-, 4.1.1.1, 4.1.1.43, 4.1.1.74
   (S)-3-methyl-2-oxopentanoate + H+ → 2-methylbutanal + carbon dioxide  (system)
   Genes: KQC42168.1 or KQC42254.1 or KQC43802.1 or KQC45031.1
   Note: Included by getModelFromHomology

48. aldehyde dehydrogenase (2-methylbutanol, NAD), EC 1.1.1.-, 1.1.1.1, 1.1.1.284
   2-methylbutanal + H+ + NADH → 2-methylbutanol + NAD  (system)
   Genes: KQC41216.1 or KQC41839.1 or KQC42048.1 or KQC44098.1 or KQC45115.1 or KQC45551.1
   Note: Included by getModelFromHomology

49. aldehyde dehydrogenase (2-methylbutanol, NADP), EC 1.1.1.-, 1.1.1.2
   2-methylbutanal + H+ + NADPH → 2-methylbutanol + NADP(+)  (system)
   Genes: KQC41035.1 or KQC42065.1 or KQC44632.1 or KQC45188.1 or KQC45555.1
   Note: Included by getModelFromHomology

50. isocitrate dehydrogenase (NADP+), peroxisomal, EC 1.1.1.42
   isocitrate + NADP(+) → 2-oxoglutarate + carbon dioxide + NADPH  (system)
   Genes: KQC41362.1 or KQC42281.1 or KQC45020.1
   Note: Included by getModelFromHomology

51. L-erythro-4-hydroxyglutamate:2-oxoglutarate aminotransferase, EC 2.6.1.1
   2-oxoglutarate + erythro-4-hydroxy-L-glutamic acid → 4-hydroxy-2-oxoglutarate + L-glutamate  (system)
   Genes: KQC42154.1 or KQC42727.1
   Note: Included by getModelFromHomology

52. glutamate 5-kinase, EC 2.7.2.11
   ATP + L-glutamate → ADP + L-gamma-glutamyl phosphate  (system)
   Genes: KQC43540.1 or KQC44694.1
   Note: Included by getModelFromHomology

53. glutamate-5-semialdehyde dehydrogenase, EC 1.2.1.41
   H+ + L-gamma-glutamyl phosphate + NADPH → L-glutamic 5-semialdehyde + NADP(+) + phosphate  (system)
   Genes: KQC40854.1
   Note: Included by getModelFromHomology

54. prephenate dehydrogenase (NADP), EC 1.3.1.13
   NADP(+) + prephenate → 3-(4-hydroxyphenyl)pyruvate + carbon dioxide + NADPH  (system)
   Genes: KQC45572.1
   Note: Included by getModelFromHomology

55. tyrosine transaminase, EC 2.6.1.39, 2.6.1.57
   3-(4-hydroxyphenyl)pyruvate + L-glutamate ⇌ 2-oxoglutarate + L-tyrosine  (system)
   Genes: KQC44052.1
   Note: Included by getModelFromHomology

56. leucine transaminase, EC 2.6.1.42
   2-oxoglutarate + L-leucine ⇌ 4-methyl-2-oxopentanoate + L-glutamate  (system)
   Genes: KQC42840.1 or KQC43370.1
   Note: Included by getModelFromHomology

57. histidinol-phosphate transaminase, EC 2.6.1.9
   3-(imidazol-4-yl)-2-oxopropyl dihydrogen phosphate + L-glutamate → 2-oxoglutarate + L-histidinol phosphate  (system)
   Genes: KQC43312.1
   Note: Included by getModelFromHomology

58. ornithine transaminase, EC 2.6.1.13
   2-oxoglutarate + ornithine → L-glutamate + L-glutamic 5-semialdehyde  (system)
   Genes: KQC42505.1
   Note: Included by getModelFromHomology

59. N-acteylglutamate synthase, EC 2.3.1.1, 2.3.1.35
   acetyl-CoA + L-glutamate → coenzyme A + H+ + N-acetyl-L-glutamate  (system)
   Genes: KQC41820.1 or KQC43034.1
   Note: Included by getModelFromHomology

60. acetylglutamate kinase, EC 1.2.1.38, 2.7.2.8
   ATP + N-acetyl-L-glutamate → ADP + N-acetyl-L-gamma-glutamyl phosphate  (system)
   Genes: KQC44383.1
   Note: Included by getModelFromHomology

61. N-acetyl-g-glutamyl-phosphate reductase, EC 1.2.1.38, 2.7.2.8
   H+ + N-acetyl-L-gamma-glutamyl phosphate + NADPH → 2-acetamido-5-oxopentanoate + NADP(+) + phosphate  (system)
   Genes: KQC44383.1
   Note: Included by getModelFromHomology

62. ornithine transacetylase, EC 2.3.1.1, 2.3.1.35
   L-glutamate + N(2)-acetyl-L-ornithine → N-acetyl-L-glutamate + ornithine  (system)
   Genes: KQC41820.1
   Note: Included by getModelFromHomology

63. ornithine carbamoyltransferase, EC 2.1.3.3
   carbamoyl phosphate + ornithine → H+ + L-citrulline + phosphate  (system)
   Genes: KQC43049.1
   Note: Included by getModelFromHomology

64. argininosuccinate synthase, EC 6.3.4.5
   ATP + L-aspartate + L-citrulline ⇌ (N(omega)-L-arginino)succinic acid + AMP + diphosphate + H+  (system)
   Genes: KQC41190.1
   Note: Included by getModelFromHomology

65. argininosuccinate lyase, EC 4.3.2.1
   (N(omega)-L-arginino)succinic acid ⇌ fumarate + L-arginine  (system)
   Genes: KQC43555.1
   Note: Included by getModelFromHomology

66. adenylosuccinate lyase, EC 4.3.2.2
   adenylo-succinate ⇌ AMP + fumarate  (system)
   Genes: KQC42436.1
   Note: Included by getModelFromHomology

67. fumarase, EC 4.2.1.2
   fumarate + H2O ⇌ (S)-malate  (system)
   Genes: KQC40382.1
   Note: Included by getModelFromHomology

68. malate dehydrogenase, EC 1.1.1.37
   (S)-malate + NAD ⇌ H+ + NADH + oxaloacetate  (system)
   Genes: KQC41252.1 or KQC42707.1 or KQC45029.1
   Note: Included by getModelFromHomology

69. 2-methylcitrate synthase, EC 2.3.3.1
   H2O + oxaloacetate + propionyl-CoA → 2-methylcitrate + coenzyme A + H+  (system)
   Genes: KQC40623.1 or KQC41353.1 or KQC45267.1
   Note: Included by getModelFromHomology

70. citrate synthase, EC 2.3.3.1, 2.3.3.16
   acetyl-CoA + H2O + oxaloacetate → citrate + coenzyme A + H+  (system)
   Genes: KQC40623.1 or KQC41353.1 or KQC45267.1
   Note: Included by getModelFromHomology

71. citrate to cis-aconitate(3-), EC 4.2.1.3
   citrate ⇌ cis-aconitate + H2O  (system)
   Genes: KQC42388.1 or KQC43149.1
   Note: Included by getModelFromHomology

72. cis-aconitate(3-) to isocitrate, EC 4.2.1.3
   cis-aconitate + H2O ⇌ isocitrate  (system)
   Genes: KQC42388.1 or KQC43149.1
   Note: Included by getModelFromHomology

73. isocitrate dehydrogenase (NAD+), EC 1.1.1.41
   isocitrate + NAD → 2-oxoglutarate + carbon dioxide + NADH  (system)
   Genes: KQC41021.1 or (KQC41387.1 and KQC41021.1) or KQC41387.1 or KQC43295.1
   Note: Included by getModelFromHomology

74. oxoglutarate dehydrogenase (lipoamide), EC 1.2.4.2, 1.8.1.4, 2.3.1.61
   2-oxoglutarate + H+ + lipoamide → carbon dioxide + S(8)-succinyldihydrolipoamide  (system)
   Genes: (KQC44827.1 and KQC40606.1) or (KQC44174.1 and KQC43321.1)
   Note: Included by getModelFromHomology

75. oxoglutarate dehydrogenase (dihydrolipoamide S-succinyltransferase), EC 1.2.4.2, 1.8.1.4, 2.3.1.61
   coenzyme A + S(8)-succinyldihydrolipoamide → dihydrolipoamide + succinyl-CoA  (system)
   Genes: (KQC44827.1 and KQC40606.1) or (KQC44174.1 and KQC43321.1)
   Note: Included by getModelFromHomology

76. glycine-cleavage complex (lipoamide), EC 1.2.4.2, 1.4.4.2, 1.8.1.4, 2.1.2.10, 2.3.1.61
   dihydrolipoamide + NAD → H+ + lipoamide + NADH  (system)
   Genes: (KQC44174.1 and KQC41939.1) or (KQC44174.1 and KQC43321.1) or (KQC44827.1 and KQC40606.1) or (KQC45714.1 and KQC44949.1 and KQC40606.1)
   Note: Included by getModelFromHomology

77. glycine-cleavage complex (lipoamide), EC 1.4.4.2, 1.8.1.4, 2.1.2.10
   H+ + L-glycine + lipoamide → carbon dioxide + S(8)-aminomethyldihydrolipoamide  (system)
   Genes: (KQC45714.1 and KQC44949.1 and KQC40606.1) or (KQC44174.1 and KQC41939.1)
   Note: Included by getModelFromHomology

78. glycine-cleavage system (lipoamide), EC 1.4.4.2, 1.8.1.4, 2.1.2.10
   S(8)-aminomethyldihydrolipoamide + THF → 5,10-methylenetetrahydrofolate + ammonium + dihydrolipoamide  (system)
   Genes: (KQC45714.1 and KQC44949.1 and KQC40606.1) or (KQC44174.1 and KQC41939.1)
   Note: Included by getModelFromHomology

79. glycine hydroxymethyltransferase, EC 2.1.2.1
   L-serine + THF ⇌ 5,10-methylenetetrahydrofolate + H2O + L-glycine  (system)
   Genes: KQC42182.1 or KQC45660.1
   Note: Included by getModelFromHomology

80. glycine cleavage system, EC 1.4.4.2, 1.8.1.4, 2.1.2.10
   L-glycine + NAD + THF → 5,10-methylenetetrahydrofolate + ammonium + carbon dioxide + NADH  (system)
   Genes: (KQC45714.1 and KQC44949.1 and KQC40606.1) or (KQC44174.1 and KQC41939.1)
   Note: Included by getModelFromHomology

81. glycine-cleavage complex (lipoylprotein), EC 1.4.4.2, 1.8.1.4, 2.1.2.10
   H+ + L-glycine + lipoylprotein → carbon dioxide + S(8)-aminomethyldihydrolipoylprotein  (system)
   Genes: (KQC45714.1 and KQC44949.1 and KQC40606.1) or (KQC44174.1 and KQC41939.1)
   Note: Included by getModelFromHomology

82. glycine-cleavage complex (lipoylprotein), EC 1.4.4.2, 1.8.1.4, 2.1.2.10
   S(8)-aminomethyldihydrolipoylprotein + THF → 5,10-methylenetetrahydrofolate + ammonium + dihydrolipoylprotein  (system)
   Genes: (KQC45714.1 and KQC44949.1 and KQC40606.1) or (KQC44174.1 and KQC41939.1)
   Note: Included by getModelFromHomology

83. glycine-cleavage complex (lipoylprotein), EC 1.4.4.2, 1.8.1.4, 2.1.2.10
   dihydrolipoylprotein + NAD → H+ + lipoylprotein + NADH  (system)
   Genes: (KQC45714.1 and KQC44949.1 and KQC40606.1) or (KQC44174.1 and KQC41939.1)
   Note: Included by getModelFromHomology

84. phosphoribosylglycinamidine synthetase, EC 6.3.3.1, 6.3.4.13
   5-phosphoribosylamine + ATP + L-glycine → 5-phospho-ribosyl-glycineamide + ADP + H+ + phosphate  (system)
   Genes: KQC44079.1
   Note: Included by getModelFromHomology

85. glycinamide ribotide transformylase, EC 2.1.2.2
   10-formyl-THF + 5-phospho-ribosyl-glycineamide → 5'-phosphoribosyl-N-formylglycineamide + H+ + THF  (system)
   Genes: KQC44593.1
   Note: Included by getModelFromHomology

86. 5'-phosphoribosylformyl glycinamidine synthetase, EC 6.3.5.3
   5'-phosphoribosyl-N-formylglycineamide + ATP + H2O + L-glutamine → 5'-phosphoribosyl-N-formylglycineamidine + ADP + H+ + L-glutamate + phosphate  (system)
   Genes: KQC43824.1
   Note: Included by getModelFromHomology

87. phopshoribosylaminoimidazole synthetase, EC 6.3.3.1, 6.3.4.13
   5'-phosphoribosyl-N-formylglycineamidine + ATP → 5'-phosphoribosyl-5-aminoimidazole + ADP + 2 H+ + phosphate  (system)
   Genes: KQC44079.1
   Note: Included by getModelFromHomology

88. phenylalanine transaminase, EC 2.6.1.39, 2.6.1.57
   2-oxoglutarate + L-phenylalanine ⇌ keto-phenylpyruvate + L-glutamate  (system)
   Genes: KQC44052.1
   Note: Included by getModelFromHomology

89. phenylalanine transaminase, EC 2.6.1.57, 2.6.1.7
   L-phenylalanine + pyruvate ⇌ keto-phenylpyruvate + L-alanine  (system)
   Genes: KQC43439.1
   Note: Included by getModelFromHomology

90. tryptophan transaminase, EC 2.6.1.57, 2.6.1.7
   keto-phenylpyruvate + L-tryptophan → indole-3-pyruvate + L-phenylalanine  (system)
   Genes: KQC43439.1
   Note: Included by getModelFromHomology

91. indole-3-pyruvate decarboxylase, EC 4.1.1.-, 4.1.1.1, 4.1.1.43, 4.1.1.74
   H+ + indole-3-pyruvate → carbon dioxide + indol-3-ylacetaldehyde  (system)
   Genes: KQC42168.1 or KQC42254.1 or KQC43802.1 or KQC45031.1
   Note: Included by getModelFromHomology

92. aldehyde dehydrogenase (indole-3-acetaldehyde, NAD), EC 1.2.1.5
   H2O + indol-3-ylacetaldehyde + NAD → 2 H+ + indole-3-acetate + NADH  (system)
   Genes: KQC40567.1 or KQC40810.1 or KQC41919.1 or KQC41920.1 or KQC44387.1
   Note: Included by getModelFromHomology

93. aldehyde dehydrogenase (tryptophol, NAD), EC 1.1.1.-, 1.1.1.1, 1.1.1.284
   H+ + indol-3-ylacetaldehyde + NADH → NAD + tryptophol  (system)
   Genes: KQC41216.1 or KQC41839.1 or KQC42048.1 or KQC44098.1 or KQC45115.1 or KQC45551.1
   Note: Included by getModelFromHomology

94. alanine glyoxylate aminotransferase, EC 2.6.1.44
   glyoxylate + L-alanine → L-glycine + pyruvate  (system)
   Genes: KQC44185.1
   Note: Included by getModelFromHomology

95. 2-aceto-2-hydroxybutanoate synthase, EC 2.2.1.6
   2-oxobutanoate + H+ + pyruvate → (S)-2-acetyl-2-hydroxybutanoate + carbon dioxide  (system)
   Genes: KQC41862.1 or (KQC45275.1 and KQC41862.1)
   Note: Included by getModelFromHomology

96. ketol-acid reductoisomerase (2-aceto-2-hydroxybutanoate), EC 1.1.1.86
   (S)-2-acetyl-2-hydroxybutanoate + H+ + NADPH → (2R,3R)-2,3-dihydroxy-3-methylpentanoate + NADP(+)  (system)
   Genes: KQC42433.1
   Note: Included by getModelFromHomology

97. dihydroxy-acid dehydratase (2,3-dihydroxy-3-methylpentanoate), EC 4.2.1.9
   (2R,3R)-2,3-dihydroxy-3-methylpentanoate → (S)-3-methyl-2-oxopentanoate + H2O  (system)
   Genes: KQC42958.1
   Note: Included by getModelFromHomology

98. acetolactate synthase, EC 2.2.1.6
   H+ + 2 pyruvate → 2-acetyllactic acid + carbon dioxide  (system)
   Genes: KQC41862.1 or (KQC45275.1 and KQC41862.1)
   Note: Included by getModelFromHomology

99. acetohydroxy acid isomeroreductase, EC 1.1.1.86
   2-acetyllactic acid + H+ + NADPH → (R)-2,3-dihydroxy-3-methylbutanoate + NADP(+)  (system)
   Genes: KQC42433.1
   Note: Included by getModelFromHomology

100. dihydroxy-acid dehydratase (2,3-dihydroxy-3-methylbutanoate), EC 4.2.1.9
   (R)-2,3-dihydroxy-3-methylbutanoate → 3-methyl-2-oxobutanoate + H2O  (system)
   Genes: KQC42958.1
   Note: Included by getModelFromHomology

101. 3-methyl-2-oxobutanoate decarboxylase, EC 4.1.1.-, 4.1.1.1, 4.1.1.43, 4.1.1.74
   3-methyl-2-oxobutanoate + H+ → carbon dioxide + isobutyraldehyde  (system)
   Genes: KQC42168.1 or KQC42254.1 or KQC43802.1 or KQC45031.1
   Note: Included by getModelFromHomology

102. aldehyde dehydrogenase (isobutyl alcohol, NAD), EC 1.1.1.-, 1.1.1.1, 1.1.1.284
   H+ + isobutyraldehyde + NADH → isobutanol + NAD  (system)
   Genes: KQC41216.1 or KQC41839.1 or KQC42048.1 or KQC44098.1 or KQC45115.1 or KQC45551.1
   Note: Included by getModelFromHomology

103. aldehyde dehydrogenase (isobutyl alcohol, NADP), EC 1.1.1.2
   H+ + isobutyraldehyde + NADPH → isobutanol + NADP(+)  (system)
   Genes: KQC42065.1 or KQC45188.1
   Note: Included by getModelFromHomology

104. valine transaminase, EC 2.6.1.42
   2-oxoglutarate + L-valine ⇌ 3-methyl-2-oxobutanoate + L-glutamate  (system)
   Genes: KQC42840.1 or KQC43370.1
   Note: Included by getModelFromHomology

105. phosphoserine transaminase, EC 2.6.1.52
   3-phospho-hydroxypyruvate + L-glutamate → 2-oxoglutarate + 3-phospho-serine  (system)
   Genes: KQC40978.1
   Note: Included by getModelFromHomology

106. tryptophan transaminase, EC 2.6.1.39, 2.6.1.57
   2-oxoglutarate + L-tryptophan → indole-3-pyruvate + L-glutamate  (system)
   Genes: KQC44052.1
   Note: Included by getModelFromHomology

107. saccharopine dehydrogenase (NADP, L-glutamate forming), EC 1.5.1.10
   H+ + L-allysine + L-glutamate + NADPH → H2O + L-saccharopine + NADP(+)  (system)
   Genes: KQC41304.1
   Note: Included by getModelFromHomology

108. saccharopine dehydrogenase (NAD, L-lysine forming), EC 1.5.1.7
   H2O + L-saccharopine + NAD → 2-oxoglutarate + H+ + L-lysine + NADH  (system)
   Genes: KQC43177.1
   Note: Included by getModelFromHomology

109. tyrosine transaminase, EC 2.6.1.1
   3-(4-hydroxyphenyl)pyruvate + L-glutamate → 2-oxoglutarate + L-tyrosine  (system)
   Genes: KQC42154.1 or KQC42727.1
   Note: Included by getModelFromHomology

110. tyrosine transaminase, EC 2.6.1.57, 2.6.1.7
   3-(4-hydroxyphenyl)pyruvate + L-alanine ⇌ L-tyrosine + pyruvate  (system)
   Genes: KQC43439.1
   Note: Included by getModelFromHomology

111. pyruvate decarboxylase, EC 4.1.1.-, 4.1.1.1, 4.1.1.43, 4.1.1.74
   H+ + pyruvate → acetaldehyde + carbon dioxide  (system)
   Genes: KQC42168.1 or KQC42254.1 or KQC43802.1 or KQC45031.1
   Note: Included by getModelFromHomology

112. acetaldehyde condensation, EC 4.1.1.-, 4.1.1.1, 4.1.1.43, 4.1.1.74
   2 acetaldehyde → (R)-acetoin  (system)
   Genes: KQC42168.1 or KQC42254.1 or KQC43802.1 or KQC45031.1
   Note: Included by getModelFromHomology

113. mitochondrial alcohol dehydrogenase, EC 1.1.1.1
   acetaldehyde + H+ + NADH → ethanol + NAD  (system)
   Genes: KQC41216.1 or KQC41839.1 or KQC42048.1 or KQC44098.1 or KQC45551.1
   Note: Included by getModelFromHomology

114. alcohol dehydrogenase (ethanol to acetaldehyde), EC 1.1.1.1
   ethanol + NAD → acetaldehyde + H+ + NADH  (system)
   Genes: KQC41216.1 or KQC41839.1 or KQC42048.1 or KQC45551.1
   Note: Included by getModelFromHomology

115. aldehyde dehydrogenase (acetylaldehyde, NAD), EC 1.2.1.5
   acetaldehyde + H2O + NAD → acetate + 2 H+ + NADH  (system)
   Genes: KQC40567.1 or KQC40810.1 or KQC41919.1 or KQC41920.1 or KQC44387.1
   Note: Included by getModelFromHomology

116. pyruvate decarboxylase (acetoin-forming), EC 4.1.1.-, 4.1.1.1, 4.1.1.43, 4.1.1.74
   acetaldehyde + H+ + pyruvate → (R)-acetoin + carbon dioxide  (system)
   Genes: KQC42168.1 or KQC42254.1 or KQC43802.1 or KQC45031.1
   Note: Included by getModelFromHomology

117. pyruvate dehydrogenase, EC 1.2.4.1, 1.8.1.4, 2.3.1.12
   coenzyme A + NAD + pyruvate → acetyl-CoA + carbon dioxide + NADH  (system)
   Genes: (KQC45619.1 and KQC44219.1 and KQC40606.1) or (KQC44174.1 and KQC43707.1 and KQC41416.1)
   Note: Included by getModelFromHomology

118. homoserine O-trans-acetylase, EC 2.3.1.31
   acetyl-CoA + L-homoserine → coenzyme A + O-acetyl-L-homoserine  (system)
   Genes: KQC41591.1
   Note: Included by getModelFromHomology